One subsystem of AGORA2 Acinetobacter baumannii WC 692, a genome-scale metabolic model of Acinetobacter baumannii WC 692, version 2.01: 3 reactions and 2 genes.

1. Guanine Phosphoribosyltransferase, EC 2.4.2.22, 2.4.2.7, 2.4.2.8
   Guanine + 5-Phospho-alpha-D-ribose 1-diphosphate => GMP + Diphosphate  (cytosol)
   Genes: ACINWC692_RS22190

2. Hypoxanthine Phosphoribosyltransferase (Hypoxanthine), EC 2.4.2.8
   Hypoxanthine + 5-Phospho-alpha-D-ribose 1-diphosphate => IMP + Diphosphate  (cytosol)
   Genes: ACINWC692_RS22190

3. uracil phosphoribosyltransferase, EC 2.4.2.9
   5-Phospho-alpha-D-ribose 1-diphosphate + uracil => Diphosphate + UMP  (cytosol)
   Genes: ACINWC692_RS18910 and unknown gene

Genes: ACINWC692_RS22190, ACINWC692_RS18910

Subsystem: Nucleotide salvage pathway